G61_gf (liaochen1988/Deep_learning_metabolomics_Sergei): Transport, Inner Membrane
Organism: an organism or community that the file does not name
90 reactions and 42 genes.
The model file names no subsystems; reactions are grouped by the subsystem or pathway that their identifiers have in BiGG, VMH, KEGG or MetaCyc, so a group may be only a fragment of its pathway.

1. 2-Acyl-sn-glycero-3-phosphoethanolamine (n-C12:0) transporter via facilitated diffusion (periplasm)
   2-Acyl-sn-glycero-3-phosphoethanolamine (n-C12:0) [periplasm] => 2-Acyl-sn-glycero-3-phosphoethanolamine (n-C12:0) [cytosol]

2. 2-Acyl-sn-glycero-3-phosphoethanolamine (n-C14:1) transporter via facilitated diffusion (periplasm)
   2-Acyl-sn-glycero-3-phosphoethanolamine (n-C14:1) [periplasm] => 2-Acyl-sn-glycero-3-phosphoethanolamine (n-C14:1) [cytosol]

3. 2-Acyl-sn-glycero-3-phosphoethanolamine (n-C16:1) transporter via facilitated diffusion (periplasm)
   2-Acyl-sn-glycero-3-phosphoethanolamine (n-C16:1) [periplasm] => 2-Acyl-sn-glycero-3-phosphoethanolamine (n-C16:1) [cytosol]

4. 2-Acyl-sn-glycero-3-phosphoethanolamine (n-C18:1) transporter via facilitated diffusion (periplasm)
   2-Acyl-sn-glycero-3-phosphoethanolamine (n-C18:1) [periplasm] => 2-Acyl-sn-glycero-3-phosphoethanolamine (n-C18:1) [cytosol]

5. 2-Acyl-sn-glycero-3-phosphoglycerol (n-C12:0) transporter via facilitated diffusion (periplasm)
   2-Acyl-sn-glycero-3-phosphoglycerol (n-C12:0) [periplasm] => 2-Acyl-sn-glycero-3-phosphoglycerol (n-C12:0) [cytosol]

6. 2-Acyl-sn-glycero-3-phosphoglycerol (n-C14:0) transporter via facilitated diffusion (periplasm)
   2-Acyl-sn-glycero-3-phosphoglycerol (n-C14:0) [periplasm] => 2-Acyl-sn-glycero-3-phosphoglycerol (n-C14:0) [cytosol]

7. 2-Acyl-sn-glycero-3-phosphoglycerol (n-C14:1) transporter via facilitated diffusion (periplasm)
   2-Acyl-sn-glycero-3-phosphoglycerol (n-C14:1) [periplasm] => 2-Acyl-sn-glycero-3-phosphoglycerol (n-C14:1) [cytosol]

8. 2-Acyl-sn-glycero-3-phosphoglycerol (n-C16:1) transporter via facilitated diffusion (periplasm)
   2-Acyl-sn-glycero-3-phosphoglycerol (n-C16:1) [periplasm] => 2-Acyl-sn-glycero-3-phosphoglycerol (n-C16:1) [cytosol]

9. 2-Acyl-sn-glycero-3-phosphoglycerol (n-C18:0) transporter via facilitated diffusion (periplasm)
   2-Acyl-sn-glycero-3-phosphoglycerol (n-C18:0) [periplasm] => 2-Acyl-sn-glycero-3-phosphoglycerol (n-C18:0) [cytosol]

10. 2-Acyl-sn-glycero-3-phosphoglycerol (n-C18:1) transporter via facilitated diffusion (periplasm)
   2-Acyl-sn-glycero-3-phosphoglycerol (n-C18:1) [periplasm] => 2-Acyl-sn-glycero-3-phosphoglycerol (n-C18:1) [cytosol]

11. Adenine transport via proton symport (reversible) (periplasm)
   Adenine [periplasm] + H+ [periplasm] => Adenine [cytosol] + H+ [cytosol]
   Genes: GCOGNHGI_01344

12. L-alanine transport via ABC system (periplasm)
   L-Alanine [periplasm] + ATP [cytosol] + H2O [cytosol] => ADP [cytosol] + L-Alanine [cytosol] + H+ [cytosol] + Phosphate [cytosol]
   Genes: GCOGNHGI_01511

13. L-alanine transport in via proton symport (periplasm)
   L-Alanine [periplasm] + H+ [periplasm] => L-Alanine [cytosol] + H+ [cytosol]
   Genes: GCOGNHGI_01135

14. L-arabinose transport via proton antiport (periplasm)
   L-Arabinose [cytosol] + H+ [periplasm] => L-Arabinose [periplasm] + H+ [cytosol]
   Genes: GCOGNHGI_00289 or GCOGNHGI_01441

15. L-aspartate transport via ABC system (periplasm), EC 3.6.3.21
   L-Aspartate [periplasm] + ATP [cytosol] + H2O [cytosol] => ADP [cytosol] + L-Aspartate [cytosol] + H+ [cytosol] + Phosphate [cytosol]
   Genes: GCOGNHGI_01671 or (GCOGNHGI_01671 and GCOGNHGI_01674)

16. Beta-alanine transport in via proton symport (periplasm)
   Beta-Alanine [periplasm] + H+ [periplasm] => Beta-Alanine [cytosol] + H+ [cytosol]
   Genes: GCOGNHGI_01135

17. Calcium transport via ABC system (periplasm), EC 3.6.3.8
   ATP [cytosol] + Calcium [periplasm] + H2O [cytosol] => ADP [cytosol] + Calcium [cytosol] + H+ [cytosol] + Phosphate [cytosol]
   Genes: GCOGNHGI_00213

18. Cadmium (Cd+2) transport out via proton antiport (periplasm)
   Cadmium [cytosol] + H+ [periplasm] + Potassium [periplasm] => Cadmium [periplasm] + H+ [cytosol] + Potassium [cytosol]
   Genes: GCOGNHGI_01960

19. L-Cysteinylglycine (Cys-Gly) transport via ABC system (periplasm)
   ATP [cytosol] + Cys Gly [periplasm] + H2O [cytosol] => ADP [cytosol] + Cys Gly [cytosol] + H+ [cytosol] + Phosphate [cytosol]
   Genes: GCOGNHGI_00254 or (GCOGNHGI_00254 and GCOGNHGI_01559) or (GCOGNHGI_00254 and GCOGNHGI_01556 and GCOGNHGI_01559)

20. CO2 transporter via diffusion (periplasm)
   CO2 [periplasm] <=> CO2 [cytosol]
   Genes: none (spontaneous)

21. Cobalt transport out via proton antiporter (periplasm)
   Co2+ [cytosol] + H+ [periplasm] + Potassium [periplasm] => Co2+ [periplasm] + H+ [cytosol] + Potassium [cytosol]
   Genes: GCOGNHGI_01960

22. Copper transport via ABC system (periplasm), EC 3.6.3.4
   ATP [cytosol] + Copper [periplasm] + H2O [cytosol] => ADP [cytosol] + Copper [cytosol] + H+ [cytosol] + Phosphate [cytosol]
   Genes: GCOGNHGI_00793

23. D-alanine transport in via proton symport (periplasm)
   D-Alanine [periplasm] + H+ [periplasm] => D-Alanine [cytosol] + H+ [cytosol]
   Genes: GCOGNHGI_01135

24. D-arabinose transport via proton antiport (periplasm)
   D Arabinose [cytosol] + H+ [periplasm] => D Arabinose [periplasm] + H+ [cytosol]
   Genes: GCOGNHGI_01441

25. D-serine transport in via proton symport (periplasm)
   H+ [periplasm] + D-Serine [periplasm] => H+ [cytosol] + D-Serine [cytosol]
   Genes: GCOGNHGI_01135

26. FAD transporter, periplasm
   FAD [cytosol] => FAD [periplasm]

27. Iron (III) transport via ABC system (GTP) (periplasm)
   Iron (Fe3+) [periplasm] + GTP [cytosol] + H2O [cytosol] => Iron (Fe3+) [cytosol] + GDP [cytosol] + H+ [cytosol] + Phosphate [cytosol]
   Genes: GCOGNHGI_00825

28. Enterochelin transport2 via ABC system periplasm
   ATP [cytosol] + Enterochelin [cytosol] + H2O [cytosol] => ADP [cytosol] + Enterochelin [periplasm] + H+ [cytosol] + Phosphate [cytosol]
   Genes: GCOGNHGI_00512

29. Sn-glycerol-3-phosphoethanolamine transport via ABC system (periplasm)
   ATP [cytosol] + Sn-Glycero-3-phosphoethanolamine [periplasm] + H2O [cytosol] => ADP [cytosol] + Sn-Glycero-3-phosphoethanolamine [cytosol] + H+ [cytosol] + Phosphate [cytosol]
   Genes: GCOGNHGI_01999

30. D-glucose transport via PEP:Pyr PTS (periplasm)
   D-Glucose [periplasm] + Phosphoenolpyruvate [cytosol] => D-Glucose 6-phosphate [cytosol] + Pyruvate [cytosol]
   Genes: GCOGNHGI_01215

31. L-glutamine transport via ABC system (periplasm), EC 3.6.3.21
   ATP [cytosol] + L-Glutamine [periplasm] + H2O [cytosol] => ADP [cytosol] + L-Glutamine [cytosol] + H+ [cytosol] + Phosphate [cytosol]
   Genes: (GCOGNHGI_01538 and GCOGNHGI_01541) or (GCOGNHGI_01538 and GCOGNHGI_01541 and GCOGNHGI_01674)

32. L-glutamate transport via ABC system (periplasm), EC 3.6.3.21
   ATP [cytosol] + L-Glutamate [periplasm] + H2O [cytosol] => ADP [cytosol] + L-Glutamate [cytosol] + H+ [cytosol] + Phosphate [cytosol]
   Genes: GCOGNHGI_01671 or (GCOGNHGI_01671 and GCOGNHGI_01674)

33. 4-aminobutyrate/glutamate antiport (periplasm)
   4-Aminobutanoate [cytosol] + L-Glutamate [periplasm] <=> 4-Aminobutanoate [periplasm] + L-Glutamate [cytosol]
   Genes: GCOGNHGI_01881

34. 4-aminobutyrate transport in via proton symport (periplasm)
   4-Aminobutanoate [periplasm] + H+ [periplasm] => 4-Aminobutanoate [cytosol] + H+ [cytosol]

35. Sn-Glycerol 3-phosphate transport via ABC system (periplasm), EC 3.6.3.20
   ATP [cytosol] + Glycerol 3-phosphate [periplasm] + H2O [cytosol] => ADP [cytosol] + Glycerol 3-phosphate [cytosol] + H+ [cytosol] + Phosphate [cytosol]
   Genes: GCOGNHGI_01999

36. Glycine transport in via proton symport (periplasm)
   Glycine [periplasm] + H+ [periplasm] => Glycine [cytosol] + H+ [cytosol]
   Genes: GCOGNHGI_01135

37. H2O transport via diffusion (periplasm)
   H2O [periplasm] <=> H2O [cytosol]
   Genes: GCOGNHGI_00731 (can also be spontaneous)

38. Hydrogen transport diffusion (periplasm)
   Hydrogen [periplasm] <=> Hydrogen [cytosol]
   Genes: none (spontaneous)

39. L-histidine transport via ABC system (periplasm), EC 3.6.3.21
   ATP [cytosol] + H2O [cytosol] + L-Histidine [periplasm] => ADP [cytosol] + H+ [cytosol] + L-Histidine [cytosol] + Phosphate [cytosol]
   Genes: GCOGNHGI_01541

40. L-histidine reversible transport via proton symport (periplasm)
   H+ [periplasm] + L-Histidine [periplasm] => H+ [cytosol] + L-Histidine [cytosol]
   Genes: GCOGNHGI_01128

41. L-isoleucine transport via ABC system (periplasm)
   ATP [cytosol] + H2O [cytosol] + L-Isoleucine [periplasm] => ADP [cytosol] + H+ [cytosol] + L-Isoleucine [cytosol] + Phosphate [cytosol]
   Genes: GCOGNHGI_01511 or (GCOGNHGI_01512 and GCOGNHGI_01514)

42. Lactose transport via proton aniport (periplasm)
   H+ [periplasm] + Lactose [cytosol] => H+ [cytosol] + Lactose [periplasm]
   Genes: GCOGNHGI_00289 or GCOGNHGI_01441

43. L-leucine transport via ABC system (periplasm)
   ATP [cytosol] + H2O [cytosol] + L-Leucine [periplasm] => ADP [cytosol] + H+ [cytosol] + L-Leucine [cytosol] + Phosphate [cytosol]
   Genes: GCOGNHGI_01511 or (GCOGNHGI_01512 and GCOGNHGI_01514)

44. Maltohexaose transport via ABC system (periplasm)
   ATP [cytosol] + H2O [cytosol] + Maltohexaose [periplasm] => ADP [cytosol] + H+ [cytosol] + Maltohexaose [cytosol] + Phosphate [cytosol]
   Genes: GCOGNHGI_02053

45. Cytosine transport in via proton symport  periplasm
   5-Methylcytosine [periplasm] + H+ [periplasm] => 5-Methylcytosine [cytosol] + H+ [cytosol]

46. D-methionine transport via ABC system (periplasm)
   ATP [cytosol] + H2O [cytosol] + D-Methionine [periplasm] => ADP [cytosol] + H+ [cytosol] + D-Methionine [cytosol] + Phosphate [cytosol]
   Genes: (GCOGNHGI_00110 and GCOGNHGI_01593) or (GCOGNHGI_00110 and GCOGNHGI_01592 and GCOGNHGI_01593)

47. L-methionine transport via ABC system (periplasm)
   ATP [cytosol] + H2O [cytosol] + L-Methionine [periplasm] => ADP [cytosol] + H+ [cytosol] + L-Methionine [cytosol] + Phosphate [cytosol]
   Genes: (GCOGNHGI_00110 and GCOGNHGI_01593) or (GCOGNHGI_00110 and GCOGNHGI_01592 and GCOGNHGI_01593)

48. S-methylmethionine permease (periplasm)
   H+ [periplasm] + S-Methyl-L-methionine [periplasm] => H+ [cytosol] + S-Methyl-L-methionine [cytosol]
   Genes: GCOGNHGI_00523

49. Manganese (Mn+2) transport in via proton symport (periplasm)
   H+ [periplasm] + Manganese [periplasm] => H+ [cytosol] + Manganese [cytosol]
   Genes: GCOGNHGI_00499

50. Nickel transport out via antiport (periplasm)
   H+ [periplasm] + Potassium [periplasm] + Nickel [cytosol] => H+ [cytosol] + Potassium [cytosol] + Nickel [periplasm]
   Genes: GCOGNHGI_01960

51. Phosphatidylethanolamine transport via ABC system (n-C12:0, periplasm)
   ATP [cytosol] + H2O [cytosol] + Phosphatidylethanolamine (didodecanoyl, n-C12:0) [cytosol] => ADP [cytosol] + H+ [cytosol] + Phosphatidylethanolamine (didodecanoyl, n-C12:0) [periplasm] + Phosphate [cytosol]
   Genes: GCOGNHGI_00437 or GCOGNHGI_00438

52. Phosphatidylethanolamine transport via ABC system (n-C14:1, periplasm)
   ATP [cytosol] + H2O [cytosol] + Phosphatidylethanolamine (ditetradec-7-enoyl, n-C14:1) [cytosol] => ADP [cytosol] + H+ [cytosol] + Phosphatidylethanolamine (ditetradec-7-enoyl, n-C14:1) [periplasm] + Phosphate [cytosol]
   Genes: GCOGNHGI_00437 or GCOGNHGI_00438

53. Phosphatidylethanolamine transport via ABC system (n-C16:1, periplasm)
   ATP [cytosol] + H2O [cytosol] + Phosphatidylethanolamine (dihexadec-9enoyl, n-C16:1) [cytosol] => ADP [cytosol] + H+ [cytosol] + Phosphatidylethanolamine (dihexadec-9enoyl, n-C16:1) [periplasm] + Phosphate [cytosol]
   Genes: GCOGNHGI_00437 or GCOGNHGI_00438

54. Phosphatidylethanolamine transport via ABC system (n-C18:1, periplasm)
   ATP [cytosol] + H2O [cytosol] + Phosphatidylethanolamine (dioctadec-11-enoyl, n-C18:1) [cytosol] => ADP [cytosol] + H+ [cytosol] + Phosphatidylethanolamine (dioctadec-11-enoyl, n-C18:1) [periplasm] + Phosphate [cytosol]
   Genes: GCOGNHGI_00437 or GCOGNHGI_00438

55. Phosphatidylglycerol transport via ABC system (n-C12:0, periplasm)
   ATP [cytosol] + H2O [cytosol] + Phosphatidylglycerol (didodecanoyl, n-C12:0) [cytosol] => ADP [cytosol] + H+ [cytosol] + Phosphatidylglycerol (didodecanoyl, n-C12:0) [periplasm] + Phosphate [cytosol]
   Genes: GCOGNHGI_00437 or GCOGNHGI_00438

56. Phosphatidylglycerol transport via ABC system (n-C14:0, periplasm)
   ATP [cytosol] + H2O [cytosol] + Phosphatidylglycerol (ditetradecanoyl, n-C14:0) [cytosol] => ADP [cytosol] + H+ [cytosol] + Phosphatidylglycerol (ditetradecanoyl, n-C14:0) [periplasm] + Phosphate [cytosol]
   Genes: GCOGNHGI_00437 or GCOGNHGI_00438

57. Phosphatidylglycerol transport via ABC system (n-C14:1, periplasm)
   ATP [cytosol] + H2O [cytosol] + Phosphatidylglycerol (ditetradec-7-enoyl, n-C14:1) [cytosol] => ADP [cytosol] + H+ [cytosol] + Phosphatidylglycerol (ditetradec-7-enoyl, n-C14:1) [periplasm] + Phosphate [cytosol]
   Genes: GCOGNHGI_00437 or GCOGNHGI_00438

58. Phosphatidylglycerol transport via ABC system (n-C16:1, periplasm)
   ATP [cytosol] + H2O [cytosol] + Phosphatidylglycerol (dihexadec-9-enoyl, n-C16:1) [cytosol] => ADP [cytosol] + H+ [cytosol] + Phosphatidylglycerol (dihexadec-9-enoyl, n-C16:1) [periplasm] + Phosphate [cytosol]
   Genes: GCOGNHGI_00437 or GCOGNHGI_00438

59. Phosphatidylglycerol transport via ABC system (n-C18:0, periplasm)
   ATP [cytosol] + H2O [cytosol] + Phosphatidylglycerol (dioctadecanoyl, n-C18:0) [cytosol] => ADP [cytosol] + H+ [cytosol] + Phosphatidylglycerol (dioctadecanoyl, n-C18:0) [periplasm] + Phosphate [cytosol]
   Genes: GCOGNHGI_00437 or GCOGNHGI_00438

60. Phosphatidylglycerol transport via ABC system (n-C18:1, periplasm)
   ATP [cytosol] + H2O [cytosol] + Phosphatidylglycerol (dioctadec-11-enoyl, n-C18:1) [cytosol] => ADP [cytosol] + H+ [cytosol] + Phosphatidylglycerol (dioctadec-11-enoyl, n-C18:1) [periplasm] + Phosphate [cytosol]
   Genes: GCOGNHGI_00437 or GCOGNHGI_00438

61. Putrescine transport via ABC system (periplasm), EC 3.6.3.31
   ATP [cytosol] + H2O [cytosol] + Putrescine [periplasm] => ADP [cytosol] + H+ [cytosol] + Phosphate [cytosol] + Putrescine [cytosol]
   Genes: GCOGNHGI_01242

62. D-ribose transport via ABC system (periplasm), EC 3.6.3.17
   ATP [cytosol] + H2O [cytosol] + D-Ribose [periplasm] => ADP [cytosol] + H+ [cytosol] + Phosphate [cytosol] + D-Ribose [cytosol]
   Genes: GCOGNHGI_00427

63. Salmochelin S4 transport via ABC system periplasm
   ATP [cytosol] + H2O [cytosol] + Salmochelin-S4 [cytosol] => ADP [cytosol] + H+ [cytosol] + Phosphate [cytosol] + Salmochelin-S4 [periplasm]
   Genes: GCOGNHGI_00512

64. L-serine via sodium symport (periplasm)
   Sodium [periplasm] + L-Serine [periplasm] => Sodium [cytosol] + L-Serine [cytosol]
   Genes: GCOGNHGI_01552

65. Sulfite transport via ABC system (periplasm)
   ATP [cytosol] + H2O [cytosol] + Sulfite [periplasm] => ADP [cytosol] + H+ [cytosol] + Phosphate [cytosol] + Sulfite [cytosol]
   Genes: GCOGNHGI_01242

66. Thiamine transport via ABC system (periplasm)
   ATP [cytosol] + H2O [cytosol] + Thiamin [periplasm] => ADP [cytosol] + H+ [cytosol] + Phosphate [cytosol] + Thiamin [cytosol]
   Genes: GCOGNHGI_01019

67. L-threonine transport via ABC system (periplasm)
   ATP [cytosol] + H2O [cytosol] + L-Threonine [periplasm] => ADP [cytosol] + H+ [cytosol] + Phosphate [cytosol] + L-Threonine [cytosol]
   Genes: GCOGNHGI_01511

68. L-threonine  via sodium symport (periplasm)
   Sodium [periplasm] + L-Threonine [periplasm] => Sodium [cytosol] + L-Threonine [cytosol]
   Genes: GCOGNHGI_01552

69. L-tryptophan reversible transport via proton symport (periplasm)
   H+ [periplasm] + L-Tryptophan [periplasm] => H+ [cytosol] + L-Tryptophan [cytosol]
   Genes: GCOGNHGI_01103 or GCOGNHGI_01128

70. L-tyrosine reversible transport via proton symport (periplasm)
   H+ [periplasm] + L-Tyrosine [periplasm] => H+ [cytosol] + L-Tyrosine [cytosol]
   Genes: GCOGNHGI_01103 or GCOGNHGI_01128

71. L-valine transport via ABC system (periplasm)
   ATP [cytosol] + H2O [cytosol] + L-Valine [periplasm] => ADP [cytosol] + H+ [cytosol] + Phosphate [cytosol] + L-Valine [cytosol]
   Genes: GCOGNHGI_01511 or (GCOGNHGI_01512 and GCOGNHGI_01514)

72. Zinc transport out via antiport (periplasm)
   H+ [periplasm] + Potassium [periplasm] + Zinc [cytosol] => H+ [cytosol] + Potassium [cytosol] + Zinc [periplasm]
   Genes: GCOGNHGI_01960

73. O-Acetyl-L-serine export via facilitated transport
   O-Acetyl-L-serine [cytosol] <=> O-Acetyl-L-serine [periplasm]

74. Arginine/agmatine antiport (periplasm)
   Agmatine [cytosol] + L-Arginine [periplasm] <=> Agmatine [periplasm] + L-Arginine [cytosol]

75. Arginine/ornithine antiporter (periplasm)
   L-Arginine [periplasm] + Ornithine [cytosol] <=> L-Arginine [cytosol] + Ornithine [periplasm]

76. L-arginine transport out via proton antiport (cytoplasm to periplasm)
   L-Arginine [cytosol] + H+ [periplasm] => L-Arginine [periplasm] + H+ [cytosol]
   Genes: GCOGNHGI_01326

77. L-arginine transport via ABC system (periplasm), EC 3.6.3.21
   L-Arginine [periplasm] + ATP [cytosol] + H2O [cytosol] => ADP [cytosol] + L-Arginine [cytosol] + H+ [cytosol] + Phosphate [cytosol]
   Genes: GCOGNHGI_01019 or GCOGNHGI_01541

78. Ornithine transport via ABC system (periplasm), EC 3.6.3.21
   ATP [cytosol] + H2O [cytosol] + Ornithine [periplasm] => ADP [cytosol] + H+ [cytosol] + Ornithine [cytosol] + Phosphate [cytosol]
   Genes: GCOGNHGI_01541

79. Chromate transport via ABC system (periplasm)
   ATP [cytosol] + Chromate [periplasm] + H2O [cytosol] => ADP [cytosol] + Chromate [cytosol] + H+ [cytosol] + Phosphate [cytosol]
   Genes: GCOGNHGI_01242

80. Chromate transport out via proton antiport (cytoplasm to periplasm)
   Chromate [cytosol] + H+ [periplasm] => Chromate [periplasm] + H+ [cytosol]

81. Iron (II) transport via ABC system (GTP) (periplasm)
   Fe2+ [periplasm] + GTP [cytosol] + H2O [cytosol] => Fe2+ [cytosol] + GDP [cytosol] + H+ [cytosol] + Phosphate [cytosol]
   Genes: GCOGNHGI_00825

82. Iron(II) transport out via antiport (periplasm)
   Fe2+ [cytosol] + H+ [periplasm] + Potassium [periplasm] => Fe2+ [periplasm] + H+ [cytosol] + Potassium [cytosol]
   Genes: GCOGNHGI_01960

83. Glutathione export via ABC system (cytoplasm to periplasm)
   ATP [cytosol] + Reduced glutathione [cytosol] + H2O [cytosol] => ADP [cytosol] + Reduced glutathione [periplasm] + H+ [cytosol] + Phosphate [cytosol]

84. Reduced glutathione via ABC system (periplasm)
   ATP [cytosol] + Reduced glutathione [periplasm] + H2O [cytosol] => ADP [cytosol] + Reduced glutathione [cytosol] + H+ [cytosol] + Phosphate [cytosol]
   Genes: (GCOGNHGI_00221 and GCOGNHGI_00252) or (GCOGNHGI_00220 and GCOGNHGI_00221 and GCOGNHGI_00252)

85. L-lysine transport via ABC system (periplasm), EC 3.6.3.21
   ATP [cytosol] + H2O [cytosol] + L-Lysine [periplasm] => ADP [cytosol] + H+ [cytosol] + L-Lysine [cytosol] + Phosphate [cytosol]
   Genes: GCOGNHGI_01541

86. L-lysine transport out via proton antiport (cytoplasm to periplasm)
   H+ [periplasm] + L-Lysine [cytosol] => H+ [cytosol] + L-Lysine [periplasm]
   Genes: GCOGNHGI_01326

87. Melibiose transport in via symport (periplasm)
   H+ [periplasm] + Melibiose [periplasm] => H+ [cytosol] + Melibiose [cytosol]
   Genes: GCOGNHGI_00369

88. Melibiose transport in via antiport (periplasm)
   H+ [periplasm] + Melibiose [cytosol] => H+ [cytosol] + Melibiose [periplasm]
   Genes: GCOGNHGI_00289 or GCOGNHGI_01441

89. L-phenylalanine reversible transport via proton symport (periplasm)
   H+ [periplasm] + L-Phenylalanine [periplasm] => H+ [cytosol] + L-Phenylalanine [cytosol]
   Genes: GCOGNHGI_01103 or GCOGNHGI_01128

90. L-phenylalanine transport out (periplasm)
   L-Phenylalanine [cytosol] => L-Phenylalanine [periplasm]

Genes: GCOGNHGI_01344, GCOGNHGI_01511, GCOGNHGI_01135, GCOGNHGI_00289, GCOGNHGI_01441, GCOGNHGI_01019, GCOGNHGI_01541, GCOGNHGI_01326, GCOGNHGI_01671, GCOGNHGI_01674, GCOGNHGI_00213, GCOGNHGI_01960, GCOGNHGI_00254, GCOGNHGI_01559, GCOGNHGI_01556, GCOGNHGI_01242, GCOGNHGI_00793, GCOGNHGI_00825, GCOGNHGI_00512, GCOGNHGI_01999, GCOGNHGI_01215, GCOGNHGI_01538, GCOGNHGI_01881, GCOGNHGI_00221, GCOGNHGI_00252, GCOGNHGI_00220, GCOGNHGI_00731, GCOGNHGI_01128, GCOGNHGI_01512, GCOGNHGI_01514, GCOGNHGI_02053, GCOGNHGI_00369, GCOGNHGI_00110, GCOGNHGI_01593, GCOGNHGI_01592, GCOGNHGI_00523, GCOGNHGI_00499, GCOGNHGI_00437, GCOGNHGI_00438, GCOGNHGI_01103, GCOGNHGI_00427, GCOGNHGI_01552